Folate Biosynthesis (SMP0427383)

Organism: Filifactor alocis ATCC 35896
Category: Metabolite Pathway / Metabolic
Propagated by homology from SMP0000925

Description:
The biosynthesis of folic acid begins as a product of purine nucleotides de novo biosynthesis pathway. Purine nucleotides are involved in a reaction with water through a GTP cyclohydrolase 1 protein complex, resulting in a hydrogen ion, formic acid and 7,8-dihydroneopterin 3-triphosphate. The latter compound is dephosphorylated through a dihydroneopterin triphosphate pyrophosphohydrolase resulting in the release of a pyrophosphate, hydrogen ion and 7,8-dihydroneopterin 3-phosphate. The latter product reacts with water spontaneously resulting in the release of a phosphate and a 7,8 -dihydroneopterin. 7,8 -dihydroneopterin reacts with a dihydroneopterin aldolase, releasing a glycoaldehyde and 6-hydroxymethyl-7,9-dihydropterin. Continuing, 6-hydroxymethyl-7,9-dihydropterin is phosphorylated with a ATP-driven 6-hydroxymethyl-7,8-dihydropterin pyrophosphokinase resulting in a (2-amino-4-hydroxy-7,8-dihydropteridin-6-yl)methyl diphosphate. Chorismate is metabolized by reacting with L-glutamine through a 4-amino-4-deoxychorismate synthase resulting in L-glutamic acid and 4-amino-4-deoxychorismate. The latter product is then catalyzed via an aminodeoxychorismate lyase resulting in pyruvic acid, hydrogen ion and p-aminobenzoic acid. (2-amino-4-hydroxy-7,8-dihydropteridin-6-yl)methyl diphosphate and p-aminobenzoic acid react with the help of a dihydropteroate synthase resulting in pyrophosphate and 7,8-dihydropteroic acid. This compound then reacts with L-glutamic acid through an ATP driven bifunctional folylpolyglutamate synthease / dihydrofolate synthease resulting in a 7,8-dihydrofolate monoglutamate. 7,8-dihydrofolate monoglutamate is then reduced via a NADPH mediated dihydrofolate reductase resulting in a tetrahydrofate which will continue and become a metabolite of the folate pathway